A KEGG organism pathway
Organism: Halomicrobium sp. ZPS1 (Prokaryotes > Archaea > Methanobacteriota > Halomicrobium)
The steps and any description are KEGG's general ones. This genome's genes are matched to them by orthology.
Only part of this genome's gene assignments is listed here.

[Genes]
rpoA2 (GBQ70_05675): DNA-directed RNA polymerase subunit A" [K03042; EC 2.7.7.6]
rpoB (GBQ70_05685): DNA-directed RNA polymerase subunit B' [K03044; EC 2.7.7.6]
GBQ70_05690: DNA-directed RNA polymerase subunit B'' [K03045; EC 2.7.7.6]
GBQ70_06815: DNA-directed RNA polymerase [K03049; EC 2.7.7.6]
GBQ70_00655: RNA polymerase Rpb4 family protein [K03051; EC 2.7.7.6]
GBQ70_05695: DNA-directed RNA polymerase subunit H [K03053; EC 2.7.7.6]
GBQ70_00270: DNA-directed RNA polymerase subunit K [K03055; EC 2.7.7.6]
GBQ70_00265: DNA-directed RNA polymerase subunit N [K03058; EC 2.7.7.6]

This pathway is RNA polymerase - Halomicrobium sp. ZPS1.
KEGG pathway hazp03020
Class: Genetic Information Processing > Transcription
